GCA_001314995.1 (dienerlab/2026_strain_course): L-phenylalanine degradation II (anaerobic)
Organism: an organism or community that the file does not name
11 reactions and 3 genes.

1. L-Aspartate:2-oxoglutarate aminotransferase (rxn00260_c0), EC 2.6.1.1, 2.6.1.57, 2.6.1.27
   2-Oxoglutarate + L-Aspartate ⇌ L-Glutamate + Oxaloacetate  (cytosol)
   Genes: CP012938_1_2358 or CP012938_1_3763 or CP012938_1_896

2. L-Tryptophan:2-oxoglutarate aminotransferase (rxn00483_c0), EC 2.6.1.1, 2.6.1.57, 2.6.1.27
   2-Oxoglutarate + L-Tryptophan ⇌ L-Glutamate + Indolepyruvate  (cytosol)
   Genes: CP012938_1_2358 or CP012938_1_3763 or CP012938_1_896

3. L-Phenylalanine:2-oxoglutarate aminotransferase (rxn00493_c0), EC 2.6.1.1, 2.6.1.57, 2.6.1.27
   2-Oxoglutarate + L-Phenylalanine ⇌ L-Glutamate + Phenylpyruvate  (cytosol)
   Genes: CP012938_1_2358 or CP012938_1_3763 or CP012938_1_896

4. L-Tyrosine:2-oxoglutarate aminotransferase (rxn00527_c0), EC 2.6.1.1, 2.6.1.57, 2.6.1.27
   2-Oxoglutarate + L-Tyrosine ⇌ L-Glutamate + p-hydroxyphenylpyruvate  (cytosol)
   Genes: CP012938_1_2358 or CP012938_1_3763 or CP012938_1_896

5. L-Cysteine:2-oxoglutarate aminotransferase (rxn00647_c0), EC 2.6.1.1, 2.6.1.57, 2.6.1.27
   2-Oxoglutarate + L-Cysteine ⇌ L-Glutamate + Mercaptopyruvate  (cytosol)
   Genes: CP012938_1_2358 or CP012938_1_3763 or CP012938_1_896

6. L-Cysteate:2-oxoglutarate aminotransferase (rxn01757_c0), EC 2.6.1.1, 2.6.1.57, 2.6.1.27
   2-Oxoglutarate + L-Cysteate ⇌ L-Glutamate + 3-Sulfopyruvate  (cytosol)
   Genes: CP012938_1_2358 or CP012938_1_3763 or CP012938_1_896

7. 3-Sulfino-L-alanine:2-oxoglutarate aminotransferase (rxn01906_c0), EC 2.6.1.1, 2.6.1.57, 2.6.1.27
   2-Oxoglutarate + 3-Sulfinoalanine ⇌ L-Glutamate + 3-Sulfinopyruvate  (cytosol)
   Genes: CP012938_1_2358 or CP012938_1_3763 or CP012938_1_896

8. 5-Hydroxy-L-tryptophan:2-oxoglutarate aminotransferase (rxn01947_c0), EC 2.6.1.1, 2.6.1.57, 2.6.1.27
   2-Oxoglutarate + 5-Hydroxy-L-tryptophan ⇌ L-Glutamate + 5-Hydroxyindolepyruvate  (cytosol)
   Genes: CP012938_1_2358 or CP012938_1_3763 or CP012938_1_896

9. 2-keto-4-methylthiobutyrate transamination (rxn05108_c0), EC 2.6.1.1, 2.6.1.57, 2.6.1.27
   L-Glutamate + 4-methylthio 2-oxobutyrate ⇌ 2-Oxoglutarate + L-Methionine  (cytosol)
   Genes: CP012938_1_2358 or CP012938_1_3763 or CP012938_1_896

10. L-erythro-4-Hydroxyglutamate:2-oxoglutarate aminotransferase (rxn15507_c0), EC 2.6.1.1, 2.6.1.57, 2.6.1.27
   2-Oxoglutarate + (2S,4R)-2-amino-4-hydroxypentanedioate ⇌ L-Glutamate + (2R)-2-hydroxy-4-oxopentanedioate  (cytosol)
   Genes: CP012938_1_2358 or CP012938_1_3763 or CP012938_1_896

11. L-arogenate:2-oxoglutarate aminotransferase (rxn01270_c0), EC 2.6.1.1, 2.6.1.57, 2.6.1.27
   Oxaloacetate + Pretyrosine ⇌ L-Aspartate + Prephenate  (cytosol)
   Genes: CP012938_1_2358 or CP012938_1_3763 or CP012938_1_896